Bacillota (hariszaf/metabolic_toy_model): Lysine biosynthesis
Organism: an organism or community that the file does not name
12 reactions and 10 genes.
The model file names no subsystems; reactions are grouped by the subsystem or pathway that their identifiers have in BiGG, VMH, KEGG or MetaCyc, so a group may be only a fragment of its pathway.

reaction | equation | compartment | EC | gene rule | PMID
rxn03086_c0: Acetyl-L,L-diaminopimelate aminotransferase | 2-Oxoglutarate + N-acetyl-LL-2,6-diaminopimelate <=> L-Glutamate + L-2-Acetamido-6-oxopimelate | cytosol | 2.6.1.- | ENSB:sqrEmb05YTZ5PQl | -
rxn01972_c0: N6-Acetyl-LL-2,6-diaminoheptanedioate amidohydrolase | H2O + N-acetyl-LL-2,6-diaminopimelate <=> Acetate + LL-2,6-Diaminopimelate | cytosol | 3.5.1.47 | ENSB:46n4pHzoOAVkAmc | -
rxn01974_c0: LL-2,6-Diaminoheptanedioate 2-epimerase | LL-2,6-Diaminopimelate <=> meso-2,6-Diaminopimelate | cytosol | 5.1.1.7 | ENSB:Fm9E3E7xSYkvCEf | -
rxn02011_c0: UDP-N-acetylmuramoyl-L-alanyl-D-glutamate:(L)-meso-2,6-diaminoheptanedioate gamma-ligase (ADP-forming) | ATP + meso-2,6-Diaminopimelate + UDP-N-acetylmuramoyl-L-alanyl-D-glutamate => ADP + Phosphate + H+ + UDP-N-acetylmuramoyl-L-alanyl-D-gamma-glutamyl-meso-2-6-diaminopimelate | cytosol | 6.3.2.13 | ENSB:i4LRXJGkVvricMq | -
rxn03164_c0: UDP-N-acetylmuramoyl-L-alanyl-D-glutamyl-meso-2,6-diaminoheptanedioate:D-alanyl-D-alanine ligase(ADP-forming) | ATP + Ala-Ala + UDP-N-acetylmuramoyl-L-alanyl-D-gamma-glutamyl-meso-2-6-diaminopimelate => ADP + Phosphate + H+ + UDP-N-acetylmuramoyl-L-alanyl-D-glutamyl-6-carboxy-L-lysyl-D-alanyl- D-alanine | cytosol | 6.3.2.10, 6.3.2.15 | ENSB:qyfc_zildfsgC0K | -
rxn00313_c0: meso-2,6-diaminoheptanedioate carboxy-lyase (L-lysine-forming) | H+ + meso-2,6-Diaminopimelate => CO2 + L-Lysine | cytosol | 4.1.1.20 | ENSB:ijxkuxAVnXQh-aG | -
rxn40037_c0: L-aspartate-4-semialdehyde hydro-lyase [adding pyruvate and cyclizing; (2S,4S)-4-hydroxy-2,3,4,5-tetrahydrodipicolinate-forming] | Pyruvate + L-Aspartate4-semialdehyde <=> H2O + H+ + (2S,4S)-4-Hydroxy-2,3,4,5-tetrahydrodipicolinate | cytosol | 4.3.3.7 | ENSB:A3tRVRBP7lkBeHP or ENSB:9CC1MNE-AzSEZSx | -
rxn39452_c0: 2,3,4,5-tetrahydrodipicolinate:NADP+ 4-oxidoreductase | H2O + NADP + tetrahydrodipicolinate <=> NADPH + H+ + (2S,4S)-4-Hydroxy-2,3,4,5-tetrahydrodipicolinate | cytosol | - | ENSB:y0_svbXFbmiazqD | -
rxn39451_c0: 2,3,4,5-tetrahydrodipicolinate:NAD+ 4-oxidoreductase | H2O + NAD + tetrahydrodipicolinate <=> NADH + H+ + (2S,4S)-4-Hydroxy-2,3,4,5-tetrahydrodipicolinate | cytosol | 1.17.1.8 | ENSB:y0_svbXFbmiazqD | -
rxn03012_c0: rxn03012 | L-2-Amino-6-oxopimelate => H2O + H+ + tetrahydrodipicolinate | cytosol | 3.5.99.- | - | -
rxn03030_c0: Acetyl-CoA:L-2,3,4,5-tetrahydrodipicolinate N2-acetyltransferase | H2O + Acetyl-CoA + tetrahydrodipicolinate => CoA + L-2-Acetamido-6-oxopimelate | cytosol | 2.3.1.89 | ENSB:XRHfmtpdLHvdmv1 | -
rxn02929_c0: 2,3,4,5-Tetrahydrodipicolinate:NADP+ oxidoreductase | NADP + tetrahydrodipicolinate <=> NADPH + H+ + Dihydrodipicolinate | cytosol | 1.3.1.26 | ENSB:y0_svbXFbmiazqD | -

Genes: ENSB:sqrEmb05YTZ5PQl, ENSB:XRHfmtpdLHvdmv1, ENSB:Fm9E3E7xSYkvCEf, ENSB:46n4pHzoOAVkAmc, ENSB:i4LRXJGkVvricMq, ENSB:ijxkuxAVnXQh-aG, ENSB:qyfc_zildfsgC0K, ENSB:y0_svbXFbmiazqD, ENSB:A3tRVRBP7lkBeHP, ENSB:9CC1MNE-AzSEZSx